Path2Models BMID000000142637: Novobiocin biosynthesis
Organism: Streptomyces sp. PAMC26508
2 reactions and 3 genes.
The model assigns no subsystems; reactions are grouped by the KEGG pathway of their KEGG reaction, so a group may be only a fragment of its pathway. Arrows are two-way because the pipeline did not curate directions.

1. L-tyrosine:2-oxoglutarate aminotransferase (MNXR32524_i), EC 2.6.1.1, 2.6.1.5, 2.6.1.57, 2.6.1.9
   2-oxoglutarate + L-tyrosine zwitterion <-> 3-(4-hydroxyphenyl)pyruvate + L-glutamate  (intracellular)
   Genes: F750_1912 or F750_3628

2. Prephenate:NAD+ oxidoreductase(decarboxylating) (MNXR4402_i), EC 1.3.1.12, 1.3.1.43, 1.3.1.52
   prephenate + NAD(+) <-> NADH(2-) + CO(2) + 3-(4-hydroxyphenyl)pyruvate  (intracellular)
   Genes: F750_1611

Genes: F750_1912, F750_3628, F750_1611